Glutathione metabolism in Streptococcus parauberis KRS 02083
Subsystem of AGORA2 Streptococcus parauberis KRS 02083, a genome-scale metabolic model of Streptococcus parauberis KRS 02083, version 2.01. It holds 8 reactions and 13 genes.

1. Alanyl Aminopeptidase (Cys-Gly), EC 3.4.11.1, 3.4.11.2, 3.4.11.23, 3.4.13.-, 3.4.13.18
   L-cysteinylglycine + H2O => L-cysteine + Glycine  (cytosol)
   Genes: (SPJ1_RS04725 or WP_003104772.1) or SPJ1_RS07925 or SPJ1_RS09150
   Rhea 28786; KEGG R00899; MetaNetX MNXR95828

2. Gamma-Glutamylcysteine Synthetase, EC 6.3.2.2
   ATP + L-cysteine + L-glutamate => ADP + gamma-L-Glutamyl-L-cysteine + H+ + phosphate  (cytosol)
   Genes: SPJ1_RS08870
   Rhea 13288; KEGG R00894; MetaNetX MNXR100074

3. Glutathione Synthetase, EC 6.3.2.3
   ATP + gamma-L-Glutamyl-L-cysteine + Glycine => ADP + Reduced glutathione + H+ + phosphate  (cytosol)
   Genes: SPJ1_RS08870
   Rhea 13560; KEGG R00497; MetaNetX MNXR100450

4. glutathione:NADP+ oxidoreductase (CoA-acylating)
   CoA + Reduced glutathione + NADP+ <=> CoA-glutathione + NADPH  (cytosol)
   Genes: WP_004347392.1 or WP_003108051.1 or SPJ1_RS03330 or SPJ1_RS08065

5. Glutathione: 15-HPETE oxidoreductase
   15(S)-HPETE(1-) + 2 Reduced glutathione <=> Oxidized glutathione + H2O + (15S)-15-Hydroxy-5,8,11-cis-13-trans-eicosatetraenoate  (cytosol)
   Genes: WP_003107994.1

6. glutathione disulfide reductase, EC 1.8.1.7
   2 Reduced glutathione + NADP+ <=> Oxidized glutathione + H+ + NADPH  (cytosol)
   Genes: SPJ1_RS00500
   MetaNetX MNXR2826

7. Glutathione Peroxidase, EC 1.11.1.9
   2 Reduced glutathione + Hydrogen peroxide => Oxidized glutathione + 2 H2O  (cytosol)
   Genes: WP_003107994.1 or WP_003107994.1
   MetaNetX MNXR2828

8. trypanothione:hydroperoxide oxidoreductase
   N1,N8-Bis(glutathionyl)spermidine + Hydroperoxide <=> H2O + ROH + Trypanothione disulfide  (cytosol)
   Genes: WP_003106923.1 or WP_003108959.1